One subsystem of AGORA2 Enterococcus faecalis B1138, a genome-scale metabolic model of Enterococcus faecalis B1138, version 2.01: 22 reactions and 15 genes.

- 2 ATP + L-glutamine + H2O + Bicarbonate => 2 ADP + Carbamoyl phosphate + L-glutamate + 2 H+ + phosphate in the cytosol. Carbamoyl-Phosphate Synthase (Glutamine-Hydrolysing) (EC 6.3.5.5), encoded by 1157379.3.1182_1.peg or 1157379.3.1183_4.peg.
- L-aspartate + Carbamoyl phosphate => N-Carbamoyl-L-aspartate + H+ + phosphate in the cytosol. aspartate carbamoyltransferase (EC 2.1.3.2), encoded by 1157379.3.1185_5.peg.
- (S)-dihydroorotate + H2O <=> N-Carbamoyl-L-aspartate + H+ in the cytosol. Dihydroorotase (EC 3.5.2.3), encoded by 1157379.3.1184_6.peg.
- ATP + L-glutamine + H2O + UTP => ADP + CTP + L-glutamate + 2 H+ + phosphate in the cytosol. CTP Synthase (Glutamine) (EC 6.3.4.2), encoded by 1157379.3.638_19.peg.
- (S)-dihydroorotate + Fumarate => Orotate + Succinate in the cytosol. Fumarate dependent DHORD (EC 1.3.98.1), encoded by 1157379.3.2896_9.peg.
- Orotate + 5-Phospho-alpha-D-ribose 1-diphosphate => Orotidine 5-phosphate + Diphosphate in the cytosol. Orotidine-5-phosphate pyrophosphate phosphoribosyltransferase (EC 2.4.2.10), encoded by 1157379.3.1178_13.peg.
- H+ + Orotidine 5-phosphate => CO2 + UMP in the cytosol. Orotidine-5-Phosphate Decarboxylase (EC 4.1.1.23), encoded by 1157379.3.1179_14.peg.
- ATP + Uridine => ADP + H+ + UMP in the cytosol. Uridine Kinase (ATP:Uridine) (EC 2.7.1.213, 2.7.1.48), encoded by SO1_RS05775.
- Cytidine + dCTP => CMP + dCDP + H+ in the cytosol. cytidine kinase (dCTP:Cytidine) (EC 2.7.1.48), encoded by SO1_RS05775.
- Cytidine + dUTP => CMP + dUDP + H+ in the cytosol. cytidine kinase (dUTP:Cytidine) (EC 2.7.1.48), encoded by SO1_RS05775.
- Cytidine + dATP => CMP + dADP + H+ in the cytosol. cytidine kinase (dATP:Cytidine) (EC 2.7.1.48), encoded by SO1_RS05775.
- Cytidine + dGTP => CMP + dGDP + H+ in the cytosol. cytidine kinase (dGTP:Cytidine) (EC 2.7.1.48), encoded by SO1_RS05775.
- Cytidine + dTTP => CMP + dTDP + H+ in the cytosol. cytidine kinase (dTTP:Cytidine) (EC 2.7.1.48), encoded by SO1_RS05775.
- GTP + Uridine => GDP + H+ + UMP in the cytosol. uridine kinase (GTP:Uridine) (EC 2.7.1.48), encoded by SO1_RS05775.
- ITP(3-) + Uridine => H+ + IDP(3-) + UMP in the cytosol. uridine kinase (ITP:Uridine) (EC 2.7.1.48), encoded by SO1_RS05775.
- Uridine + UTP => H+ + UDP + UMP in the cytosol. uridine kinase (UTP:Uridine) (EC 2.7.1.48), encoded by SO1_RS05775.
- dCTP + Uridine => dCDP + H+ + UMP in the cytosol. uridine kinase (dCTP:Uridine) (EC 2.7.1.48), encoded by SO1_RS05775.
- dUTP + Uridine => dUDP + H+ + UMP in the cytosol. uridine kinase (dUTP:Uridine) (EC 2.7.1.48), encoded by SO1_RS05775.
- dATP + Uridine => dADP + H+ + UMP in the cytosol. uridine kinase (dATP:Uridine) (EC 2.7.1.48), encoded by SO1_RS05775.
- dGTP + Uridine => dGDP + H+ + UMP in the cytosol. uridine kinase (dGTP:Uridine) (EC 2.7.1.48), encoded by SO1_RS05775.
- dTTP + Uridine => dTDP + H+ + UMP in the cytosol. uridine kinase (dTTP:Uridine) (EC 2.7.1.48), encoded by SO1_RS05775.
- alpha-D-Ribose 5-phosphate + uracil <=> H2O + Pseudouridine 5-phosphate in the cytosol. yUMP synthetase (EC 4.2.1.70), encoded by ((SO1_RS16220 or SO1_RS18610) and SO1_RS08100) or (unknown gene and SO1_RS05045 and SO1_RS10170 and SO1_RS09305 and unknown genes.

Subsystem: Pyrimidine synthesis